TCA cycle IV (2-oxoglutarate decarboxylase) in an organism or community that the file does not name
Subsystem of PC (cumbof/muODE), a genome-scale metabolic model of an organism or community that the file does not name. It holds 24 reactions and 4 genes.

- H2O + Acetyl-CoA + Oxaloacetate => H+ + CoA + Citrate in the cytosol. acetyl-CoA:oxaloacetate C-acetyltransferase (thioester-hydrolysing) (EC 2.3.3.3, 2.3.3.16, 2.3.3.1), no gene assigned.
- Citrate <=> Isocitrate in the cytosol. citrate hydroxymutase (EC 4.2.1.3), encoded by CP102288_1_1396.
- NADP + Isocitrate => CO2 + NADPH + 2-Oxoglutarate in the cytosol. Isocitrate:NADP+ oxidoreductase (decarboxylating) (EC 1.1.1.42), encoded by CP102288_1_2095.
- H+ + 2-Oxoglutarate + Isochorismate => CO2 + Pyruvate + SHCHC in the cytosol. menaquinone biosynthesis protein-related (EC 2.2.1.9), no gene assigned.
- NADP + Isocitrate <=> H+ + NADPH + Oxalosuccinate in the cytosol. Isocitrate:NADP+ oxidoreductase (decarboxylating) (EC 1.1.1.42), encoded by CP102288_1_2095.
- H+ + Oxalosuccinate => CO2 + 2-Oxoglutarate in the cytosol. oxalosuccinate carboxy-lyase (2-oxoglutarate-forming) (EC 1.1.1.42), encoded by CP102288_1_2095.
- NADP + D-threo-Isocitric acid <=> H+ + NADPH + Oxalosuccinate in the cytosol. Isocitrate:NADP+ oxidoreductase (EC 1.1.1.42), encoded by CP102288_1_2095.
- NADP + D-erythro-Isocitric acid <=> H+ + NADPH + Oxalosuccinate in the cytosol. Isocitrate:NADP+ oxidoreductase (EC 1.1.1.42), encoded by CP102288_1_2095.
- Isocitrate <=> H2O + cis-Aconitate in the cytosol. isocitrate hydro-lyase (cis-aconitate-forming) (EC 4.2.1.3), encoded by CP102288_1_1396.
- Citrate <=> H2O + cis-Aconitate in the cytosol. citrate hydro-lyase (cis-aconitate-forming) (EC 4.2.1.3), encoded by CP102288_1_1396.
- D-threo-Isocitric acid <=> H2O + cis-Aconitate in the cytosol. isocitrate hydro-lyase (cis-aconitate-forming) (EC 4.2.1.3), encoded by CP102288_1_1396.
- D-erythro-Isocitric acid <=> H2O + cis-Aconitate in the cytosol. isocitrate hydro-lyase (cis-aconitate-forming) (EC 4.2.1.3), encoded by CP102288_1_1396.
- Citrate <=> D-threo-Isocitric acid in the cytosol. citrate hydroxymutase (EC 4.2.1.3), encoded by CP102288_1_1396.
- NADP + D-threo-Isocitric acid => CO2 + NADPH + 2-Oxoglutarate in the cytosol. Isocitrate:NADP+ oxidoreductase (decarboxylating) (EC 1.1.1.42), encoded by CP102288_1_2095.
- Citrate <=> D-erythro-Isocitric acid in the cytosol. citrate hydroxymutase (EC 4.2.1.3), encoded by CP102288_1_1396.
- NADP + D-erythro-Isocitric acid => CO2 + NADPH + 2-Oxoglutarate in the cytosol. Isocitrate:NADP+ oxidoreductase (decarboxylating) (EC 1.1.1.42), encoded by CP102288_1_2095.
- L-Malate <=> H2O + Fumarate in the cytosol. (S)-malate hydro-lyase (fumarate-forming) (EC 4.2.1.2), encoded by CP102288_1_58.
- Fumarate + Menaquinol 8 => Succinate + Menaquinone 8 in the cytosol. fumarate reductase (EC 1.3.5.1), encoded by CP102288_1_1916.
- Succinate + Ubiquinone-8 => Fumarate + Ubiquinol-8 in the cytosol. fumarate reductase complex (i.e. FRD, involved in anaerobic respiration, repressed in aerobic respiration) (EC 1.3.5.1), encoded by CP102288_1_1916.
- Fumarate + 2-Demethylmenaquinol 8 => Succinate + 2-Demethylmenaquinone 8 in the cytosol. fumarate reductase (EC 1.3.5.1), encoded by CP102288_1_1916.
- Succinate + Ubiquinone-6 => Fumarate + Ubiquinol-6 in the cytosol. Succinic dehydrogenase (EC 1.3.5.1), encoded by CP102288_1_1916.
- Fumarate + Menaquinol6 => Succinate + Menaquinone6 in the cytosol. fumarate reductase (EC 1.3.5.1), encoded by CP102288_1_1916.
- Fumarate [cytosol] + mql7 [extracellular space] <=> Succinate [cytosol] + Menaquinone 7 [extracellular space]. succinate dehydrogenase (menaquinol 7:0 proton) (EC 1.3.5.1), encoded by CP102288_1_1916.
- Fumarate [cytosol] + methymenaquinol 7 [extracellular space] => Succinate [cytosol] + methylmenaquinone 7 [extracellular space]. succinate dehydrogenase (methylmenaquinol 7: 0proton) (EC 1.3.5.1), encoded by CP102288_1_1916.